One subsystem of Path2Models BMID000000142425, a genome-scale metabolic model of Calothrix sp. PCC 6303: 14 reactions and 10 genes.
The model assigns no subsystems; reactions are grouped by the KEGG pathway of their KEGG reaction, so a group may be only a fragment of its pathway. Arrows are two-way because the pipeline did not curate directions.

- H(+) + AMP + Holo-[carboxylase] <=> biotinyl-5'-AMP + Apo-[carboxylase] in the intracellular. Biotinyl-5'-AMP:apo-[carboxylase] ligase (AMP-forming) (EC 6.3.4.10, 6.3.4.11, 6.3.4.15, 6.3.4.9), encoded by Cal6303_3384.
- H(+) + ATP + biotin <=> diphosphate(3-) + biotinyl-5'-AMP in the intracellular. biotin:CoA ligase (AMP-forming) (EC 6.2.1.11, 6.3.4.10, 6.3.4.11, 6.3.4.15, 6.3.4.9), encoded by Cal6303_3384.
- 2 H(+) + dethiobiotin(1-) + 2 S-adenosyl-L-methionine + 2 e(-) + a sulfur acceptor <=> biotin + 2 5'-deoxyadenosine + 2 L-methionine zwitterion in the intracellular. dethiobiotin:sulfur sulfurtransferase (EC 2.8.1.6), encoded by Cal6303_4312.
- 3 H(+) + dethiobiotin(1-) + ADP + phosphate <=> 7,8-diaminononanoate cation + CO(2) + ATP in the intracellular. 7,8-Diaminononanoate:carbon-dioxide cyclo-ligase (EC 6.3.3.3), encoded by Cal6303_1153.
- H(+) + L-alanine zwitterion + pimeloyl-CoA(5-) <=> 8-amino-7-oxononanoic acid zwitterion + CoA + CO(2) in the intracellular. 6-Carboxyhexanoyl-CoA:L-alanine C-carboxyhexanoyltransferase (decarboxylating) (EC 2.3.1.47), encoded by Cal6303_0612.
- 8-amino-7-oxononanoic acid zwitterion + CO(2) + holo-[acyl-carrier protein] <=> Pimelyl-[acyl-carrier protein] + L-alanine zwitterion in the intracellular. RXN-11484.c (EC 2.3.1.47), encoded by Cal6303_0612.
- CO(2) + holo-[acyl-carrier protein] + 3-Ketopimeloyl-[acp] methyl ester <=> carboxyacetyl-[acyl-carrier protein] + Glutaryl-[acp] methyl ester in the intracellular. glutaryl-[acp]-methyl-ester:malonyl-[acyl-carrier protein] C-acyltransferase (decarboxylating) (EC 2.3.1.179, 2.3.1.41), encoded by Cal6303_4601 or Cal6303_5000.
- H(+) + NADPH + Enoylglutaryl-[acp] methyl ester <=> NADP(+) + Glutaryl-[acp] methyl ester in the intracellular. glutaryl-[acp]-methyl-ester:NADP+ oxidoreductase (EC 1.3.1.10), encoded by Cal6303_3272.
- H(+) + NADPH + 3-Ketoglutaryl-[acp] methyl ester <=> NADP(+) + 3-Hydroxyglutaryl-[acp] methyl ester in the intracellular. 3-hydroxyglutaryl-[acp]-methyl-ester:NADP+ oxidoreductase (EC 1.1.1.100), encoded by Cal6303_1488 or Cal6303_3475.
- H2O + Enoylglutaryl-[acp] methyl ester <=> 3-Hydroxyglutaryl-[acp] methyl ester in the intracellular. 3-hydroxyglutaryl-[acp]-methyl-ester hydro-lyase (EC 4.2.1.59), encoded by Cal6303_5407.
- H(+) + NADPH + 3-Ketopimeloyl-[acp] methyl ester <=> NADP(+) + 3-Hydroxypimeloyl-[acp] methyl ester in the intracellular. 3-hydroxypimeloyl-[acp]-methyl-ester:NADP+ oxidoreductase (EC 1.1.1.100), encoded by Cal6303_1488 or Cal6303_3475.
- H2O + Enoylpimeloyl-[acp] methyl ester <=> 3-Hydroxypimeloyl-[acp] methyl ester in the intracellular. 3-hydroxypimeloyl-[acp]-methyl-ester hydro-lyase (EC 4.2.1.59), encoded by Cal6303_5407.
- H(+) + NADPH + Enoylpimeloyl-[acp] methyl ester <=> Pimelyl-[acyl-carrier protein] methyl ester + NADP(+) in the intracellular. pimelyl-[acyl-carrier protein]-methyl-ester:NADP+ oxidoreductase (EC 1.3.1.10), encoded by Cal6303_3272.
- CO(2) + holo-[acyl-carrier protein] + 3-Ketoglutaryl-[acp] methyl ester <=> carboxyacetyl-[acyl-carrier protein] + Malonyl-[acp] methyl ester in the intracellular. malonyl-[acyl-carrier protein]-methyl-ester:malonyl-[acyl-carrier protein] C-acyltransferase (EC 2.3.1.179, 2.3.1.41), encoded by Cal6303_4601 or Cal6303_5000.

Genes: Cal6303_3384, Cal6303_4312, Cal6303_1153, Cal6303_0612, Cal6303_1488, Cal6303_3475, Cal6303_5407, Cal6303_3272, Cal6303_4601, Cal6303_5000

Subsystem: Biotin metabolism